One subsystem of AGORA2 Acinetobacter baumannii Naval 13, a genome-scale metabolic model of Acinetobacter baumannii Naval 13, version 2.01: 9 reactions and 8 genes.

- Fe2+ + Protoporphyrin -> 2 H+ + Protoheme in the cytosol. Ferrochelatase, Cytosol, encoded by ACINNAV13_RS16265.
- Farnesyl diphosphate + H2O + Protoheme -> Heme O + Diphosphate in the cytosol. Heme O synthase (EC 2.5.1.-), encoded by ACINNAV13_RS14850.
- L-Glutamate 1-semialdehyde <-> 5-Amino-4-oxopentanoate in the cytosol. glutamate-1-semialdehyde aminotransferase (EC 5.4.3.8), encoded by ACINNAV13_RS06835.
- 2 5-Amino-4-oxopentanoate -> 2 H2O + H+ + Porphobilinogen in the cytosol. Porphobilinogen Synthase (EC 4.2.1.24), encoded by ACINNAV13_RS22925.
- H2O + 4 Porphobilinogen -> Hydroxymethylbilane + 4 Ammonium in the cytosol. Hydroxymethylbilane Synthase (EC 2.5.1.61, 4.3.1.8), encoded by ACINNAV13_RS20100.
- Hydroxymethylbilane -> H2O + Uroporphyrinogen III in the cytosol. Uroporphyrinogen-Iii Synthase (EC 4.2.1.75), encoded by ACINNAV13_RS20105.
- 4 H+ + Uroporphyrinogen III -> 4 CO2 + Coproporphyrinogen III in the cytosol. Uroporphyrinogen Decarboxylase (Uroporphyrinogen Iii) (EC 4.1.1.37), encoded by ACINNAV13_RS24035.
- Coproporphyrinogen III + 2 H+ + O2 -> 2 CO2 + 2 H2O + Protoporphyrinogen IX in the cytosol. Coproporphyrinogen Oxidase (O2 Required) (EC 1.3.3.3), encoded by ACINNAV13_RS12760.
- UroporphyrinogenI + 4 H+ -> 4 CO2 + Coproporphyrinogen I in the cytosol. uroporphyrinogen decarboxylase (uroporphyrinogen I) (EC 4.1.1.37), encoded by ACINNAV13_RS24035.

Subsystem: Heme synthesis